A KEGG organism pathway
Organism: Alteromonas mediterranea DE (Prokaryotes > Bacteria > other Gammaproteobacteria > Alteromonas)
The steps and any description are KEGG's general ones. This genome's genes are matched to them by orthology.
Only part of this genome's gene assignments is listed here.

[Genes]
* MADE_000001021715: isocitrate dehydrogenase [K00031; EC 1.1.1.42]
* MADE_1010110: alanine--glyoxylate aminotransferase [K00830; EC 2.6.1.44, 2.6.1.45, 2.6.1.51]
* MADE_1008425: hydroxymethylglutaryl-CoA lyase [K01640; EC 4.1.3.4]
* MADE_1003915: long-chain fatty acid--CoA ligase [K01897; EC 6.2.1.3]
* MADE_1011955: AMP-dependent synthetase [K01897; EC 6.2.1.3]
* MADE_1012210: long-chain fatty acid--CoA ligase [K01897; EC 6.2.1.3]
* MADE_1013650: AMP-dependent synthetase [K01897; EC 6.2.1.3]
* MADE_000001023595: NUDIX hydrolase [K03426; EC 3.6.1.22]
* MADE_1002620: catalase [K03781; EC 1.11.1.6]
* MADE_1009965: catalase [K03781; EC 1.11.1.6]
* MADE_1006555: superoxide dismutase [K04564; EC 1.15.1.1]
* MADE_1015390: superoxide dismutase [K04565; EC 1.15.1.1]

This pathway is Peroxisome - Alteromonas mediterranea DE.
KEGG pathway amc04146
Class: Cellular Processes > Transport and catabolism
